Riboflavin metabolism in an organism or community that the file does not name
Subsystem of S36_minglc_871_04-11-2021 (andreas-wagner-uzh/community-assembly-2022), a genome-scale metabolic model of an organism or community that the file does not name. It holds 4 reactions.
The model file names no subsystems; reactions are grouped by the subsystem or pathway that their identifiers have in BiGG, VMH, KEGG or MetaCyc, so a group may be only a fragment of its pathway.

reaction | equation | compartment | EC | gene rule | PMID
GTP 7,8-8,9-dihydrolase (pyrophosphate-forming) | 3 H2O + GTP -> PPi + for + 25drapp | cytosol | - | - | -
2,5-Diamino-6-hydroxy-4-(5-phosphoribosylamino)-pyrimidine | H2O + 25drapp -> NH3 + 5apru | cytosol | - | - | -
CTP:riboflavin 5'-phosphotransferase | CTP + Riboflavin -> fmn + cdp | cytosol | - | - | -
3,4-Dihydroxy-2-butanone 4-phosphate synthase | ru5p-D -> for + db4p | cytosol | - | - | -